Cardiolipin Biosynthesis CL(8:0/14:0/16:0/25:0) (SMP0308918)

Organism: Mus musculus
Category: Metabolite Pathway / Metabolic

Description
Cardiolipin (CL) is an important component of the inner mitochondrial membrane where it constitutes about 20% of the total lipid composition. It is essential for the optimal function of numerous enzymes that are involved in mitochondrial energy metabolism (Wikipedia). Cardiolipin biosynthesis occurs mainly in the mitochondria, but there also exists an alternative synthesis route for CDP-diacylglycerol that takes place in the endoplasmic reticulum. This second route may supplement this pathway. All membrane-localized enzymes are coloured dark green in the image. First, dihydroxyacetone phosphate (or glycerone phosphate) from glycolysis is used by the cytosolic enzyme glycerol-3-phosphate dehydrogenase [NAD(+)] to synthesize sn-glycerol 3-phosphate. Second, the mitochondrial outer membrane enzyme glycerol-3-phosphate acyltransferase esterifies an acyl-group to the sn-1 position of sn-glycerol 3-phosphate to form 1-acyl-sn-glycerol 3-phosphate (lysophosphatidic acid or LPA). Third, the enzyme 1-acyl-sn-glycerol-3-phosphate acyltransferase converts LPA into phosphatidic acid (PA or 1,2-diacyl-sn-glycerol 3-phosphate) by esterifying an acyl-group to the sn-2 position of the glycerol backbone. PA is then transferred to the inner mitochondrial membrane to continue cardiolipin synthesis. Fourth, magnesium-dependent phosphatidate cytidylyltransferase catalyzes the conversion of PA into CDP-diacylglycerol. Fifth, CDP-diacylglycerol--glycerol-3-phosphate 3-phosphatidyltransferase synthesizes phosphatidylglycerophosphate (PGP). Sixth, phosphatidylglycerophosphatase and protein-tyrosine phosphatase dephosphorylates PGP to form phosphatidylglycerol (PG). Last, cardiolipin synthase catalyzes the synthesis of cardiolipin by transferring a phosphatidyl group from a second CDP-diacylglycerol to PG. It requires a divalent metal cation cofactor.

Reactions among these elements
1. Dihydroxyacetone phosphate + NADH => Glycerol 3-phosphate + NAD; catalyst: Glycerol-3-phosphate dehydrogenase [NAD(+)], cytoplasmic (Gpd1)
2. Octanoyl-CoA + Glycerol 3-phosphate => Coenzyme A + LysoPA(8:0/0:0); catalyst: Glycerol-3-phosphate acyltransferase (Gpam)
3. LysoPA(8:0/0:0) + Tetradecanoyl-CoA  => Coenzyme A + PA(8:0/14:0); catalyst: 1-Acyl-sn-glycerol-3-phosphate acyltransferase epsilon

Proteins
Glycerol-3-phosphate dehydrogenase [NAD(+)], cytoplasmic (Gpd1, P13707); Glycerol-3-phosphate dehydrogenase [NAD(+)], cytoplasmic (Gpd1, Q5DTS5); 1-Acyl-sn-glycerol-3-phosphate acyltransferase epsilon (Agpat5, Q9D1E8); 1-acyl-sn-glycerol-3-phosphate acyltransferase epsilon (Agpat5, Q8CGN6); Phosphatidate cytidylyltransferase 2 (Cds2, Q99L43); Phosphatidate cytidylyltransferase 2 (Cds2, Q6NSU1); CDP-diacylglycerol--glycerol-3-phosphate 3-phosphatidyltransferase, mitochondrial (Pgs1, Q8BHF7); CDP-diacylglycerol--glycerol-3-phosphate 3-phosphatidyltransferase, mitochondrial (Pgs1, Q8R4R7); Phosphatidylglycerophosphatase and protein-tyrosine phosphatase 1 (Ptpmt1, Q66GT5); Phosphatidylglycerophosphatase and protein-tyrosine phosphatase 1 (Ptpmt1, Q9D622); Glycerol-3-phosphate acyltransferase; Cardiolipin synthase

Genes in the diagram
Gpam, Crls1

Metabolites
CDP-DG(16:0/25:0); Coenzyme A; Cytidine monophosphate; Cytidine triphosphate; Dihydroxyacetone phosphate; Glycerol 3-phosphate; Hydrogen Ion; LysoPA(8:0/0:0); NAD; NADH; Octanoyl-CoA; PA(8:0/14:0); PG(16:0/16:0); Phosphate; Pyrophosphate; Tetradecanoyl-CoA ; Water

References
PMID 3027100, PMID 3755721, PMID 3015943, PMID 1721057, PMID 16682971, PMID 16141072